One subsystem of iIT341_min_medI_gpr (pvilaca/metabolicmodels), a genome-scale metabolic model of Helicobacter pylori 26695: 3 reactions and 3 genes.

1. catalase, EC 1.11.1.21, 1.11.1.6
   2 Hydrogen peroxide => 2 H2O + O2  (cytosol)
   Genes: HP0875

2. Cytochrome c peroxidase, EC 1.11.1.5
   2 Ferrocytochrome c-553 + 2 H+ + Hydrogen peroxide => 2 Ferricytochrome c-553 + 2 H2O  (cytosol)
   Genes: HP1461

3. superoxide dismutase, EC 1.15.1.1
   2 H+ + 2 Superoxide anion => Hydrogen peroxide + O2  (cytosol)
   Genes: HP0389

Genes: HP0875, HP1461, HP0389

Subsystem: ROS Detoxification